Salmonella_typhimurium_LT2_SEED_model (yw595/SEED): Glycolysis and Gluconeogenesis
Organism: Salmonella enterica subsp. enterica serovar Typhimurium str. LT2
5 reactions and 8 genes.

reaction | equation | compartment | EC | gene rule | PMID
rxn00781: D-Glyceraldehyde-3-phosphate:NAD+ oxidoreductase(phosphorylating) | NAD + Phosphate + Glyceraldehyde3-phosphate <=> NADH + 1,3-Bisphospho-D-glycerate | cytosol | 1.2.1.13 | peg.1248 | -
rxn01100: ATP:3-phospho-D-glycerate 1-phosphotransferase | ATP + H+ + 3-Phosphoglycerate <=> ADP + 1,3-Bisphospho-D-glycerate | cytosol | 2.7.2.3 | peg.2962 | -
rxn00459: 2-Phospho-D-glycerate hydro-lyase | 2-Phospho-D-glycerate <=> H2O + Phosphoenolpyruvate | cytosol | 4.2.1.11 | peg.2848 | -
rxn00549: D-Fructose-1,6-bisphosphate 1-phosphohydrolase | H2O + D-fructose-1,6-bisphosphate => Phosphate + H+ + D-fructose-6-phosphate | cytosol | 3.1.3.11 | (peg.3939) or (peg.4249) | -
rxn01106: 2-Phospho-D-glycerate 2,3-phosphomutase | 2-Phospho-D-glycerate <=> 3-Phosphoglycerate | cytosol | 5.4.2.4 | (peg.3580) or (peg.4410) or (peg.739) | -